1382924.3 (emmamglass/PATHGENN): Biotin metabolism
Organism: Helicobacter pylori oki422
6 reactions and 5 genes.
The model file names no subsystems; reactions are grouped by the subsystem or pathway that their identifiers have in BiGG, VMH, KEGG or MetaCyc, so a group may be only a fragment of its pathway.
Gene identifiers with a prefix, such as hpyo:HPOK113_1102, appear to be sequence matches in KEGG and can belong to other species.

- BIOT + ATP -> PPi + Biotinyl-5-AMP in the cytosol. Biotin:CoA ligase (AMP-forming) (EC 6.2.1.11, 6.3.4.10, 6.3.4.11), encoded by hpyo:HPOK113_1102.
- Apo-[carboxylase] + Biotinyl-5-AMP <-> AMP + 2 H+ + Holo-[carboxylase] in the cytosol. Biotinyl-5'-AMP:apo-[carboxylase] ligase (AMP-forming) (EC 6.3.4.10, 6.3.4.11, 6.3.4.15), encoded by hpyo:HPOK113_1102.
- Malonyl-CoA + S-Adenosyl-L-methionine <-> Malonyl-CoA methyl ester + S-Adenosyl-homocysteine in the cytosol. S-Adenosyl-L-Methionine:Malonyl-Coa O-Methyltransferase (EC 2.1.1.197), encoded by hpyf:HPOKI422_06690.
- Pimeloyl-CoA + L-Alanine + H+ <-> 8-Amino-7-oxononanoate + CoA + CO2 in the cytosol. 6-Carboxyhexanoyl-Coa:L-Alanine C-Carboxyhexanoyltransferase (Decarboxylating) (EC 2.3.1.47), encoded by hpyc:HPOKI112_04050.
- 8-Amino-7-oxononanoate + S-Adenosyl-L-methionine <-> S-Adenosyl-4-methylthio-2-oxobutanoate + 7-8-Diaminononanoate in the cytosol. 7,8-diaminonanoate transaminase (EC 2.6.1.62), encoded by hpyf:HPOKI422_05125.
- 7-8-Diaminononanoate + ATP + CO2 -> Dethiobiotin + ADP + Phosphate + 3 H+ in the cytosol. 7,8-Diaminononanoate:carbon-dioxide cyclo-ligase (EC 6.3.3.3), encoded by hpyc:HPOKI112_00175.